bin_41 (msysbio/microbetag): Fatty acid elongation
Organism: an organism or community that the file does not name
18 reactions and 14 genes.
The model file names no subsystems; reactions are grouped by the subsystem or pathway that their identifiers have in BiGG, VMH, KEGG or MetaCyc, so a group may be only a fragment of its pathway.

1. Decanoyl-CoA:acetyl-CoA C-acyltransferase, EC 2.3.1.16
   Decanoyl-CoA + Acetyl-CoA ⇌ 3-Oxododecanoyl-CoA + CoA  (cytosol)
   Genes: bin_41.peg.4213 or bin_41.peg.2260 or bin_41.peg.6860 or bin_41.peg.2657 or bin_41.peg.3521 or bin_41.peg.6200 or bin_41.peg.4213 or bin_41.peg.2260 or bin_41.peg.6860 or bin_41.peg.2657 or bin_41.peg.3521 or bin_41.peg.6200

2. (S)-3-Hydroxydodecanoyl-CoA:NAD+ oxidoreductase, EC 1.1.1.211, 1.1.1.35
   (S)-3-Hydroxydodecanoyl-CoA + NAD ⇌ NADH + H+ + 3-Oxododecanoyl-CoA  (cytosol)
   Genes: bin_41.peg.2259

3. (S)-Hydroxyhexanoyl-CoA:NAD+ oxidoreductase, EC 1.1.1.211, 1.1.1.35
   (S)-Hydroxyhexanoyl-CoA + NAD ⇌ 3-Oxohexanoyl-CoA + NADH + H+  (cytosol)
   Genes: bin_41.peg.2584 or bin_41.peg.2259

4. butanoyl-CoA:acetyl-CoA C-butanoyltransferase, EC 2.3.1.16, 2.3.1.9
   Acetyl-CoA + Butyryl-CoA ⇌ CoA + 3-Oxohexanoyl-CoA  (cytosol)
   Genes: bin_41.peg.4213 or bin_41.peg.2260 or bin_41.peg.6860 or bin_41.peg.2657 or bin_41.peg.3521 or bin_41.peg.6200 or bin_41.peg.4213 or bin_41.peg.2260 or bin_41.peg.2657 or bin_41.peg.3521 or bin_41.peg.6200

5. Hexanoyl-CoA:acetyl-CoA C-acyltransferase, EC 2.3.1.16
   Hexanoyl-CoA + Acetyl-CoA ⇌ 3-Oxooctanoyl-CoA + CoA  (cytosol)
   Genes: bin_41.peg.4213 or bin_41.peg.2260 or bin_41.peg.6860 or bin_41.peg.2657 or bin_41.peg.3521 or bin_41.peg.6200

6. (S)-Hydroxyoctanoyl-CoA:NAD+ oxidoreductase, EC 1.1.1.211, 1.1.1.35
   NAD + (S)-Hydroxyoctanoyl-CoA ⇌ NADH + H+ + 3-Oxooctanoyl-CoA  (cytosol)
   Genes: bin_41.peg.2259

7. (S)-3-Hydroxytetradecanoyl-CoA hydro-lyase, EC 4.2.1.17, 4.2.1.74
   (S)-3-Hydroxytetradecanoyl-CoA ⇌ (2E)-Tetradecenoyl-CoA + H2O  (cytosol)
   Genes: bin_41.peg.420 or bin_41.peg.2649 or bin_41.peg.3881 or bin_41.peg.223 or bin_41.peg.6931 or bin_41.peg.7644

8. Octanoyl-CoA:acetyl-CoA C-acyltransferase, EC 2.3.1.16
   Acetyl-CoA + Octanoyl-CoA ⇌ 3-Oxodecanoyl-CoA + CoA  (cytosol)
   Genes: bin_41.peg.4213 or bin_41.peg.2260 or bin_41.peg.6860 or bin_41.peg.2657 or bin_41.peg.3521 or bin_41.peg.6200 or bin_41.peg.4213 or bin_41.peg.2260 or bin_41.peg.6860 or bin_41.peg.2657 or bin_41.peg.3521 or bin_41.peg.6200

9. (S)-Hydroxydecanoyl-CoA:NAD+ oxidoreductase, EC 1.1.1.211, 1.1.1.35
   (S)-Hydroxydecanoyl-CoA + NAD ⇌ NADH + H+ + 3-Oxodecanoyl-CoA  (cytosol)
   Genes: bin_41.peg.2259

10. myristoyl-CoA:acetylCoA C-myristoyltransferase, EC 2.3.1.155, 2.3.1.16
   Acetyl-CoA + Myristoyl-CoA ⇌ 3-Oxopalmitoyl-CoA + CoA  (cytosol)
   Genes: bin_41.peg.4213 or bin_41.peg.2260 or bin_41.peg.6860 or bin_41.peg.2657 or bin_41.peg.3521 or bin_41.peg.6200

11. (S)-3-Hydroxyhexadecanoyl-CoA:NAD+ oxidoreductase, EC 1.1.1.211, 1.1.1.35
   NAD + (S)-3-Hydroxyhexadecanoyl-CoA ⇌ NADH + H+ + 3-Oxopalmitoyl-CoA  (cytosol)
   Genes: bin_41.peg.2259

12. (S)-3-Hydroxyhexadecanoyl-CoA hydro-lyase, EC 4.2.1.17, 4.2.1.74
   (S)-3-Hydroxyhexadecanoyl-CoA ⇌ H2O + (2E)-Hexadecenoyl-CoA  (cytosol)
   Genes: bin_41.peg.420 or bin_41.peg.2649 or bin_41.peg.3881 or bin_41.peg.223 or bin_41.peg.6931 or bin_41.peg.7644

13. (S)-Hydroxyhexanoyl-CoA hydro-lyase, EC 4.2.1.-, 4.2.1.17, 4.2.1.74
   (S)-Hydroxyhexanoyl-CoA ⇌ H2O + (2E)-Hexenoyl-CoA  (cytosol)
   Genes: bin_41.peg.420 or bin_41.peg.2649 or bin_41.peg.3881 or bin_41.peg.223 or bin_41.peg.6931 or bin_41.peg.7644

14. (S)-3-Hydroxydodecanoyl-CoA hydro-lyase, EC 4.2.1.17, 4.2.1.74
   (S)-3-Hydroxydodecanoyl-CoA ⇌ H2O + (2E)-Dodecenoyl-CoA  (cytosol)
   Genes: bin_41.peg.420 or bin_41.peg.2649 or bin_41.peg.3881 or bin_41.peg.223 or bin_41.peg.6931 or bin_41.peg.7644

15. (S)-Hydroxyoctanoyl-CoA hydro-lyase, EC 4.2.1.17, 4.2.1.74
   (S)-Hydroxyoctanoyl-CoA ⇌ H2O + (2E)-Octenoyl-CoA  (cytosol)
   Genes: bin_41.peg.420 or bin_41.peg.2649 or bin_41.peg.3881 or bin_41.peg.223 or bin_41.peg.6931 or bin_41.peg.7644

16. Lauroyl-CoA:acetyl-CoA C-acyltransferase, EC 2.3.1.16
   Acetyl-CoA + Lauroyl-CoA ⇌ 3-Oxotetradecanoyl-CoA + CoA  (cytosol)
   Genes: bin_41.peg.4213 or bin_41.peg.2260 or bin_41.peg.6860 or bin_41.peg.2657 or bin_41.peg.3521 or bin_41.peg.6200 or bin_41.peg.4213 or bin_41.peg.2260 or bin_41.peg.6860 or bin_41.peg.2657 or bin_41.peg.3521 or bin_41.peg.6200

17. (S)-3-Hydroxytetradecanoyl-CoA:NAD+ oxidoreductase, EC 1.1.1.211, 1.1.1.35
   NAD + (S)-3-Hydroxytetradecanoyl-CoA ⇌ NADH + H+ + 3-Oxotetradecanoyl-CoA  (cytosol)
   Genes: bin_41.peg.2259

18. (S)-Hydroxydecanoyl-CoA hydro-lyase, EC 4.2.1.17, 4.2.1.74
   (S)-Hydroxydecanoyl-CoA ⇌ H2O + (2E)-Decenoyl-CoA  (cytosol)
   Genes: bin_41.peg.420 or bin_41.peg.2649 or bin_41.peg.3881 or bin_41.peg.223 or bin_41.peg.6931 or bin_41.peg.7644